AGORA2 Streptococcus pneumoniae Hungary19A 6: Squalene and cholesterol synthesis
Organism: Streptococcus pneumoniae Hungary19A 6
5 reactions and 5 genes.

1. Hydroxymethylglutaryl CoA synthase, EC 2.3.3.10
   CoA + H+ + Hydroxymethylglutaryl-CoA <-> Acetoacetyl-CoA + Acetyl-CoA + H2O  (cytosol)
   Genes: SPH_RS08945
   MetaNetX MNXR100660

2. Mevalonate Kinase (ATP) Cytosol
   ATP + (R)-mevalonate -> (R)-5-phosphonatomevalonate(3-) + ADP + H+  (cytosol)
   Genes: SPH_RS02375
   MetaNetX MNXR3507

3. Phosphomevalonate Kinase, Cytosol
   (R)-5-phosphonatomevalonate(3-) + ATP -> (R)-5-Diphosphomevalonate + ADP  (cytosol)
   Genes: SPH_RS02385
   MetaNetX MNXR69766

4. Diphosphomevalonate Decarboxylase, Cytosol
   (R)-5-Diphosphomevalonate + ATP -> ADP + CO2 + Isopentenyl diphosphate + phosphate  (cytosol)
   Genes: SPH_RS02380
   MetaNetX MNXR68753

5. Isopentenyl-Diphosphate D-Isomerase, EC 5.3.3.2
   Isopentenyl diphosphate <-> Dimethylallyl diphosphate  (cytosol)
   Genes: SPH_RS02390
   Rhea 23287; KEGG R01123; MetaNetX MNXR100796